EMBL GEMs Yersinia enterocolitica subsp enterocolitica 8081: Murein Recycling
Organism: Yersinia enterocolitica subsp enterocolitica 8081
31 reactions and 34 genes.
The model file names no subsystems; reactions are grouped by the subsystem or pathway that their identifiers have in BiGG, VMH, KEGG or MetaCyc, so a group may be only a fragment of its pathway.

- H2O + Two disacharide linked murein units, tripeptide crosslinked tetrapeptide (A2pm->D-ala) (middle of chain) => Two linked disacharide tetrapeptide and tripeptide murein units (uncrosslinked, middle of chain) in the periplasm. Murein D,D-endopeptidase (murein3px4p) (periplasm), encoded by YP_001004794.1 or YP_001005603.1 or YP_001007073.1.
- Two linked disacharide tetrapeptide and tripeptide murein units (uncrosslinked, middle of chain) => N-Acetyl-D-glucosamine(anhydrous)N-Acetylmuramyl-tripeptide + N-Acetyl-D-glucosamine(anhydrous)N-Acetylmuramyl-tetrapeptide in the periplasm. Murein lytic transglycosylase (murein4p3p) (periplasm), encoded by YP_001004944.1 or YP_001005256.1 or YP_001005365.1 or YP_001005565.1 or YP_001006163.1 or YP_001006587.1 or YP_001007479.1 or YP_001007611.1.
- N-Acetyl-D-glucosamine(anhydrous)N-Acetylmuramyl-tripeptide + H2O => L-alanine-D-glutamate-meso-2,6-diaminoheptanedioate + N-Acetyl-D-glucosamine(anhydrous)N-Acetylmuramic acid in the periplasm. N-Acetyl-D-glucosamine(anhydrous)N-Acetylmuramyl-tripeptide amidase (periplasm), encoded by YP_001004749.1 or YP_001007480.1.
- ATP [cytosol] + H2O [cytosol] + L-alanine-D-glutamate-meso-2,6-diaminoheptanedioate [periplasm] => L-alanine-D-glutamate-meso-2,6-diaminoheptanedioate [cytosol] + ADP [cytosol] + H+ [cytosol] + Phosphate [cytosol]. Tripeptide (LalaDgluMdap) transport via ABC system (periplasm), encoded by YP_001006350.1 and YP_001006466.1 and YP_001006467.1 and YP_001006468.1 and YP_001006469.1.
- L-alanine-D-glutamate-meso-2,6-diaminoheptanedioate + H2O => Meso-2,6-Diaminoheptanedioate + L-alanine-D-glutamate in the cytosol. L-alanyl-gamma-D-glutamyl-meso-diaminopimelate hydrolase, encoded by YP_001006351.1.
- L-alanine-D-glutamate <=> L-alanine-L-glutamate in the cytosol. L-alanyl-gamma-glutamate epimerase (EC 5.1.1.20), encoded by YP_001006352.1.
- L-alanine-L-glutamate + H2O => L-Alanine + L-Glutamate in the cytosol. L-alanyl-gamma-L-glutamate peptidase (EC 3.4.13.18), encoded by YP_001007382.1.
- L-alanine-D-glutamate-meso-2,6-diaminoheptanedioate + ATP + UDP-N-acetylmuramate => ADP + H+ + Phosphate + UDP-N-acetylmuramoyl-L-alanyl-D-gamma-glutamyl-meso-2,6-diaminopimelate in the cytosol. UDP-N-acetylmuramate:L-alanyl-gamma-D-glutamyl-meso-diaminopimelate ligase, encoded by YP_001004783.1.
- N-Acetyl-D-glucosamine(anhydrous)N-Acetylmuramic acid [periplasm] + H+ [periplasm] => N-Acetyl-D-glucosamine(anhydrous)N-Acetylmuramic acid [cytosol] + H+ [cytosol]. GlcNAc-anhMurNAc transport in via proton symport (periplasm), encoded by YP_001007321.1.
- N-Acetyl-D-glucosamine(anhydrous)N-Acetylmuramic acid + H2O => N-Acetyl-D-glucosamine + 1,6-anhydrous-N-Acetylmuramate in the cytosol. N-Acetyl-D-glucosamine(anhydrous)N-Acetylmuramyl beta -1,4-N-acetylglucosaminidase, encoded by YP_001005991.1.
- N-Acetyl-D-glucosamine + ATP => N-Acetyl-D-glucosamine 6-phosphate + ADP + H+ in the cytosol. N-acetylglucosamine kinase (EC 2.7.1.59), encoded by YP_001005999.1.
- 1,6-anhydrous-N-Acetylmuramate + ATP + H2O => N-acetylmuramate 6-phosphate + ADP + H+ in the cytosol. 1,6-anhydrous-N-Acetylmuramate kinase, encoded by YP_001006382.1.
- N-Acetyl-D-glucosamine(anhydrous)N-Acetylmuramyl-tripeptide [periplasm] + H+ [periplasm] => N-Acetyl-D-glucosamine(anhydrous)N-Acetylmuramyl-tripeptide [cytosol] + H+ [cytosol]. GlcNAc-anhMurNAc tripeptide transport in via proton symport (periplasm), encoded by YP_001007321.1.
- N-Acetyl-D-glucosamine(anhydrous)N-Acetylmuramyl-tripeptide + H2O => L-alanine-D-glutamate-meso-2,6-diaminoheptanedioate + N-Acetyl-D-glucosamine(anhydrous)N-Acetylmuramic acid in the cytosol. N-Acetyl-D-glucosamine(anhydrous)N-Acetylmuramyl-tripeptide amidase, encoded by YP_001005040.1 or YP_001006139.1.
- N-Acetyl-D-glucosamine(anhydrous)N-Acetylmuramyl-tripeptide + H2O => N-Acetyl-D-glucosamine + 1,6-anhydrous-N-Acetylmuramyl-tripeptide in the cytosol. N-Acetyl-D-glucosamine(anhydrous)N-Acetylmuramyl-tripeptide beta -1,4-N-acetylglucosaminidase, encoded by YP_001005991.1.
- 1,6-anhydrous-N-Acetylmuramyl-tripeptide + H2O => L-alanine-D-glutamate-meso-2,6-diaminoheptanedioate + 1,6-anhydrous-N-Acetylmuramate in the cytosol. Anhydrous-N-Acetylmuramyl-tripeptide amidase, encoded by YP_001005040.1 or YP_001006139.1.
- N-Acetyl-D-glucosamine(anhydrous)N-Acetylmuramyl-tetrapeptide + H2O => L-alanine-D-glutamate-meso-2,6-diaminoheptanedioate-D-alanine + N-Acetyl-D-glucosamine(anhydrous)N-Acetylmuramic acid in the periplasm. N-Acetyl-D-glucosamine(anhydrous)N-Acetylmuramyl-tetrapeptide amidase (periplasm), encoded by YP_001004749.1 or YP_001007480.1.
- ATP [cytosol] + H2O [cytosol] + L-alanine-D-glutamate-meso-2,6-diaminoheptanedioate-D-alanine [periplasm] => L-alanine-D-glutamate-meso-2,6-diaminoheptanedioate-D-alanine [cytosol] + ADP [cytosol] + H+ [cytosol] + Phosphate [cytosol]. Tetrapeptide (LalaDgluMdapDala) transport via ABC system (periplasm), encoded by YP_001006466.1 and YP_001006467.1 and YP_001006468.1 and YP_001006469.1 and YP_001006470.1.
- L-alanine-D-glutamate-meso-2,6-diaminoheptanedioate-D-alanine + ATP + UDP-N-acetylmuramate => ADP + H+ + Phosphate + UDP-N-acetylmuramoyl-L-alanyl-D-gamma-glutamyl-meso-2,6-diaminopimelate-D-alanine in the cytosol. UDP-N-acetylmuramate:L-alanyl-gamma-D-glutamyl-meso-diaminopimelate-D-alanine ligase, encoded by YP_001004783.1.
- H2O + UDP-N-acetylmuramoyl-L-alanyl-D-gamma-glutamyl-meso-2,6-diaminopimelate-D-alanine => D-Alanine + UDP-N-acetylmuramoyl-L-alanyl-D-gamma-glutamyl-meso-2,6-diaminopimelate in the cytosol. UDP-N-acetylmuramoyl-L-alanyl-D-gamma-glutamyl-meso-2,6-diaminopimelate-D-alanine L,D-carboxypeptidase, no gene assigned.
- N-Acetyl-D-glucosamine(anhydrous)N-Acetylmuramyl-tetrapeptide [periplasm] + H+ [periplasm] => N-Acetyl-D-glucosamine(anhydrous)N-Acetylmuramyl-tetrapeptide [cytosol] + H+ [cytosol]. GlcNAc-anhMurNAc tetrapeptide transport in via proton symport (periplasm), encoded by YP_001007321.1.
- N-Acetyl-D-glucosamine(anhydrous)N-Acetylmuramyl-tetrapeptide + H2O => L-alanine-D-glutamate-meso-2,6-diaminoheptanedioate-D-alanine + N-Acetyl-D-glucosamine(anhydrous)N-Acetylmuramic acid in the cytosol. N-Acetyl-D-glucosamine(anhydrous)N-Acetylmuramyl-tetrapeptide amidase, encoded by YP_001005040.1 or YP_001006139.1.
- N-Acetyl-D-glucosamine(anhydrous)N-Acetylmuramyl-tetrapeptide + H2O => N-Acetyl-D-glucosamine + 1,6-anhydrous-N-Acetylmuramyl-tetrapeptide in the cytosol. N-Acetyl-D-glucosamine(anhydrous)N-Acetylmuramyl-tetrapeptide beta -1,4-N-acetylglucosaminidase, encoded by YP_001005991.1.
- 1,6-anhydrous-N-Acetylmuramyl-tetrapeptide + H2O => L-alanine-D-glutamate-meso-2,6-diaminoheptanedioate-D-alanine + 1,6-anhydrous-N-Acetylmuramate in the cytosol. Anhydrous-N-Acetylmuramyl-tetrapeptide amidase, encoded by YP_001005040.1 or YP_001006139.1.
- H2O + Two disacharide linked murein units, pentapeptide crosslinked tetrapeptide (A2pm->D-ala) (middle of chain) => Two linked disacharide pentapeptide and tetrapeptide murein units (uncrosslinked, middle of chain) in the periplasm. Murein D,D-endopeptidase (murein5px4p) (periplasm), encoded by YP_001004794.1 or YP_001005603.1 or YP_001007073.1.
- H2O + Three disacharide linked murein units (tetrapeptide crosslinked tetrapeptide (A2pm->D-ala) & tetrapeptide corsslinked tetrapeptide (A2pm->D-ala)) (middle of chain) => Three disacharide linked murein units (tetrapeptide crosslinked tetrapeptide (A2pm->D-ala), one uncrosslinked tetrapaptide) (middle of chain) in the periplasm. Murein D,D-endopeptidase (murein4px4px4p) (periplasm), encoded by YP_001004794.1 or YP_001005603.1 or YP_001007073.1.
- Three disacharide linked murein units (tetrapeptide crosslinked tetrapeptide (A2pm->D-ala), one uncrosslinked tetrapaptide) (middle of chain) => N-Acetyl-D-glucosamine(anhydrous)N-Acetylmuramyl-tetrapeptide + Two disacharide linked murein units, tetrapeptide corsslinked tetrapeptide (A2pm->D-ala) (middle of chain) in the periplasm. Murein lytic transglycosylase (murein4px4p4p) (periplasm), encoded by YP_001004944.1 or YP_001005256.1 or YP_001005365.1 or YP_001005565.1 or YP_001006163.1 or YP_001006587.1 or YP_001007479.1 or YP_001007611.1.
- H2O + Two disacharide linked murein units, tetrapeptide corsslinked tetrapeptide (A2pm->D-ala) (middle of chain) => Two linked disacharide tetrapeptide murein units (uncrosslinked, middle of chain) in the periplasm. Murein D,D-endopeptidase (murein4px4p) (periplasm), encoded by YP_001004794.1 or YP_001005603.1 or YP_001007073.1.
- Two linked disacharide tetrapeptide murein units (uncrosslinked, middle of chain) => 2 N-Acetyl-D-glucosamine(anhydrous)N-Acetylmuramyl-tetrapeptide in the periplasm. Murein lytic transglycosylase (murein4p4p) (periplasm), encoded by YP_001004944.1 or YP_001005256.1 or YP_001005365.1 or YP_001005565.1 or YP_001006163.1 or YP_001006587.1 or YP_001007479.1 or YP_001007611.1.
- H2O + Two disacharide linked murein units, pentapeptide corsslinked tripeptide (A2pm->A2pm) (middle of chain) => Two linked disacharide pentapeptide and tripeptide murein units (uncrosslinked, middle of chain) in the periplasm. Murein L,D-endopeptidase (murein5px3p) (periplasm), encoded by YP_001004470.2 or YP_001005460.1 or YP_001006488.1 or YP_001006606.1 or YP_001007484.1.
- Two linked disacharide tripeptide murein units (uncrosslinked, middle of chain) => 2 N-Acetyl-D-glucosamine(anhydrous)N-Acetylmuramyl-tripeptide in the periplasm. Murein lytic transglycosylase (murein3p3p) (periplasm), encoded by YP_001004944.1 or YP_001005256.1 or YP_001005365.1 or YP_001005565.1 or YP_001006163.1 or YP_001006587.1 or YP_001007479.1 or YP_001007611.1.

Genes: YP_001006350.1, YP_001006466.1, YP_001006467.1, YP_001006468.1, YP_001006469.1, YP_001006470.1, YP_001005999.1, YP_001005040.1, YP_001006139.1, YP_001004749.1, YP_001007480.1, YP_001005991.1, YP_001007321.1, YP_001006352.1, YP_001006382.1, YP_001006351.1, YP_001007382.1, YP_001004794.1, YP_001005603.1, YP_001007073.1, YP_001004470.2, YP_001005460.1, YP_001006488.1, YP_001006606.1, YP_001007484.1, YP_001004944.1, YP_001005256.1, YP_001005365.1, YP_001005565.1, YP_001006163.1, YP_001006587.1, YP_001007479.1, YP_001007611.1, YP_001004783.1